One subsystem of Path2Models BMID000000141548, a genome-scale metabolic model of Mycobacterium smegmatis (strain ATCC 700084 / mc(2)155): 10 reactions and 16 genes.
The model assigns no subsystems; reactions are grouped by the KEGG pathway of their KEGG reaction, so a group may be only a fragment of its pathway. Arrows are two-way because the pipeline did not curate directions.

1. 3,4-Dihydroxy-9,10-secoandrosta-1,3,5(10)-triene-9,17-dione:oxygen 4,5-oxidoreductase (decyclizing), EC 1.13.11.25
   H(+) + 3-Hydroxy-5,9,17-trioxo-4,5:9,10-disecoandrosta-1(10),2-dien-4-oate ⇌ 3,4-dihydroxy-9,10-secoandrosta-1,3,5(10)-triene-9,17-dione + dioxygen  (intracellular)
   Genes: MSMEG_6036

2. 3-hydroxy-9,10-secoandrosta-1,3,5(10)-triene-9,17-dione,FMNH2:oxygen oxidoreductase, EC 1.14.14.12
   H(+) + H2O + 3,4-dihydroxy-9,10-secoandrosta-1,3,5(10)-triene-9,17-dione + flavin mononucleotide ⇌ FMNH2 + dioxygen + 3-hydroxy-9,10-secoandrosta-1,3,5(10)-triene-9,17-dione  (intracellular)
   Genes: MSMEG_6035 or MSMEG_6038

3. Cholesterol:oxygen oxidoreductase, EC 1.1.3.6
   cholesterol + dioxygen ⇌ hydrogen peroxide + cholest-4-en-3-one  (intracellular)
   Genes: MSMEG_1604

4. cholest-4-en-3-one,NADH:oxygen oxidoreductase (26-hydroxylating), EC 1.14.13.141
   H2O + 3-oxocholest-4-en-26-ol + NAD(+) ⇌ H(+) + NADH(2-) + dioxygen + cholest-4-en-3-one  (intracellular)
   Genes: MSMEG_3524 or MSMEG_5995 or MSMEG_5918

5. cholesterol:NAD+ 3-oxidoreductase, EC 1.1.1.145, 5.3.3.1
   H(+) + NADH(2-) + cholest-4-en-3-one ⇌ cholesterol + NAD(+)  (intracellular)
   Genes: MSMEG_5228

6. androsta-1,4-diene-3,17-dione,NADH:oxygen oxidoreductase (9alpha-hydroxylating), EC 1.14.13.142
   H2O + 9alpha-hydroxyandrosta-1,4-diene-3,17-dione + NAD(+) ⇌ H(+) + NADH(2-) + androsta-1,4-diene-3,17-dione + dioxygen  (intracellular)
   Genes: MSMEG_2870 or MSMEG_2893 or MSMEG_5925 or MSMEG_6039

7. androstenedione:acceptor Delta1-oxidoreductase, EC 1.3.99.4
   androstenedione + an oxidized electron acceptor ⇌ AH2 + androsta-1,4-diene-3,17-dione  (intracellular)
   Genes: MSMEG_5941

8. 3-Oxo-5alpha-steroid:(acceptor) delta4-oxidoreductase, EC 1.3.99.5
   5alpha-androstane-3,17-dione + an oxidized electron acceptor ⇌ androstenedione + AH2  (intracellular)
   Genes: MSMEG_2873

9. 5-androstene-3,17-dione delta5-delta4-isomerase, EC 5.3.3.1
   androstenedione ⇌ 5-androstene-3,17-dione  (intracellular)
   Genes: MSMEG_5258

10. 4,5:9,10-diseco-3-hydroxy-5,9,17-trioxoandrosta-1(10),2-diene-4-oate hydrolase ( (2Z,4Z)-2-hydroxyhexa-2,4-dienoate-forming), EC 3.7.1.17
   H2O + 3-Hydroxy-5,9,17-trioxo-4,5:9,10-disecoandrosta-1(10),2-dien-4-oate ⇌ H(+) + 2-Hydroxy-cis-hex-2,4-dienoate + 9,17-dioxo-1,2,3,4,10,19-hexanorandrostan-5-oate  (intracellular)
   Genes: MSMEG_6037

Genes: MSMEG_1604, MSMEG_3524, MSMEG_5995, MSMEG_5918, MSMEG_6035, MSMEG_6038, MSMEG_6036, MSMEG_6037, MSMEG_5228, MSMEG_5941, MSMEG_2870, MSMEG_2893, MSMEG_5925, MSMEG_6039, MSMEG_2873, MSMEG_5258

Subsystem: Steroid degradation